glycolysis III (from glucose) in an organism or community that the file does not name
Subsystem of filtered-Reactions.tbl (DriesClose/Validation-PaRMMoSaHN), a genome-scale metabolic model of an organism or community that the file does not name. It holds 39 reactions and 15 genes.

1. 2-phospho-D-glycerate hydro-lyase (phosphoenolpyruvate-forming) (rxn00459_c0), EC 4.2.1.11
   2-Phospho-D-glycerate ⇌ H2O + Phosphoenolpyruvate  (cytosol)
   Genes: HFBJIN_03275 or HFBJIN_14035

2. ATP:pyruvate 2-O-phosphotransferase (rxn00148_c0), EC 2.7.1.40
   H+ + ADP + Phosphoenolpyruvate → Pyruvate + ATP  (cytosol)
   Genes: HFBJIN_02740 or HFBJIN_24670

3. GTP:pyruvate 2-O-phosphotransferase (rxn00304_c0), EC 2.7.1.40
   H+ + Phosphoenolpyruvate + GDP → Pyruvate + GTP  (cytosol)
   Genes: HFBJIN_02740 or HFBJIN_24670

4. CTP:pyruvate 2-O-phosphotransferase (rxn00411_c0), EC 2.7.1.40
   H+ + Phosphoenolpyruvate + CDP → Pyruvate + CTP  (cytosol)
   Genes: HFBJIN_02740 or HFBJIN_24670

5. CTP:D-fructose-6-phosphate 1-phosphotransferase (rxn00554_c0), EC 2.7.1.11
   CTP + D-fructose-6-phosphate → H+ + CDP + D-fructose-1,6-bisphosphate  (cytosol)
   Genes: HFBJIN_05430 or HFBJIN_24675

6. D-fructose-1,6-bisphosphate D-glyceraldehyde-3-phosphate-lyase (glycerone-phosphate-forming) (rxn00786_c0), EC 4.1.2.13, 4.1.2.7
   D-fructose-1,6-bisphosphate ⇌ Glycerone-phosphate + Glyceraldehyde3-phosphate  (cytosol)
   Genes: HFBJIN_09820 or HFBJIN_15810

7. D-glyceraldehyde-3-phosphate aldose-ketose-isomerase (rxn00747_c0), EC 5.3.1.1
   Glyceraldehyde3-phosphate ⇌ Glycerone-phosphate  (cytosol)
   Genes: HFBJIN_03260

8. Sedoheptulose 1,7-bisphosphate D-glyceraldehyde-3-phosphate-lyase (rxn01334_c0), EC 4.1.2.13, 4.1.2.7
   Sedoheptulose 1,7-bisphosphate ⇌ Glycerone-phosphate + D-Erythrose4-phosphate  (cytosol)
   Genes: HFBJIN_09820 or HFBJIN_15810

9. D-Fructose 1-phosphate D-glyceraldehyde-3-phosphate-lyase (rxn01870_c0), EC 4.1.2.13, 4.1.2.7
   D-fructose-1-phosphate ⇌ Glycerone-phosphate + D-Glyceraldehyde  (cytosol)
   Genes: HFBJIN_09820 or HFBJIN_15810

10. beta-D-fructose-1,6-bisphosphate D-glyceraldehyde-3-phosphate-lyase (glycerone-phosphate-forming) (rxn15116_c0), EC 4.1.2.13, 4.1.2.7
   1,6-di-O-phosphonato-beta-D-fructofuranose ⇌ Glycerone-phosphate + Glyceraldehyde3-phosphate  (cytosol)
   Genes: HFBJIN_09820 or HFBJIN_15810

11. D-Glyceraldehyde-3-phosphate:NAD+ oxidoreductase(phosphorylating) (rxn00781_c0), EC 1.2.1.12
   Phosphate + NAD + Glyceraldehyde3-phosphate ⇌ H+ + NADH + 1,3-Bisphospho-D-glycerate  (cytosol)
   Genes: HFBJIN_03250

12. ATP:3-phospho-D-glycerate 1-phosphotransferase (rxn01100_c0), EC 2.7.2.3
   ATP + 3-Phosphoglycerate ⇌ ADP + 1,3-Bisphospho-D-glycerate  (cytosol)
   Genes: HFBJIN_03255

13. CTP:Sedoheptulose 7-phosphate 1-phosphotransferase (rxn01346_c0), EC 2.7.1.11
   CTP + Sedoheptulose7-phosphate → H+ + CDP + Sedoheptulose 1,7-bisphosphate  (cytosol)
   Genes: HFBJIN_05430 or HFBJIN_24675

14. CTP:D-Tagatose 6-phosphate 1-phosphotransferase (rxn02315_c0), EC 2.7.1.11
   CTP + D-Tagatose 6-phosphate → H+ + CDP + D-Tagatose 1,6-biphosphate  (cytosol)
   Genes: HFBJIN_05430 or HFBJIN_24675

15. CTP:D-fructose-6-phosphate 1-phosphotransferase (rxn15063_c0), EC 2.7.1.11
   CTP + 6-O-phosphonato-beta-D-fructofuranose → H+ + CDP + 1,6-di-O-phosphonato-beta-D-fructofuranose  (cytosol)
   Genes: HFBJIN_05430 or HFBJIN_24675

16. UTP:pyruvate 2-O-phosphotransferase (rxn00460_c0), EC 2.7.1.40
   H+ + UDP + Phosphoenolpyruvate → Pyruvate + UTP  (cytosol)
   Genes: HFBJIN_02740 or HFBJIN_24670

17. UTP:D-fructose-6-phosphate 1-phosphotransferase (rxn00556_c0), EC 2.7.1.11
   UTP + D-fructose-6-phosphate → H+ + UDP + D-fructose-1,6-bisphosphate  (cytosol)
   Genes: HFBJIN_05430 or HFBJIN_24675

18. UTP:Sedoheptulose 7-phosphate 1-phosphotransferase (rxn01347_c0), EC 2.7.1.11
   UTP + Sedoheptulose7-phosphate → H+ + UDP + Sedoheptulose 1,7-bisphosphate  (cytosol)
   Genes: HFBJIN_05430 or HFBJIN_24675

19. UTP:D-Tagatose 6-phosphate 1-phosphotransferase (rxn02316_c0), EC 2.7.1.11
   UTP + D-Tagatose 6-phosphate → H+ + UDP + D-Tagatose 1,6-biphosphate  (cytosol)
   Genes: HFBJIN_05430 or HFBJIN_24675

20. UTP:D-fructose-6-phosphate 1-phosphotransferase (rxn15065_c0), EC 2.7.1.11
   UTP + 6-O-phosphonato-beta-D-fructofuranose → H+ + UDP + 1,6-di-O-phosphonato-beta-D-fructofuranose  (cytosol)
   Genes: HFBJIN_05430 or HFBJIN_24675

21. ITP:pyruvate 2-O-phosphotransferase (rxn00517_c0), EC 2.7.1.40
   H+ + Phosphoenolpyruvate + IDP → Pyruvate + ITP  (cytosol)
   Genes: HFBJIN_02740 or HFBJIN_24670

22. ITP:D-fructose-6-phosphate 1-phosphotransferase (rxn00557_c0), EC 2.7.1.11
   ITP + D-fructose-6-phosphate → H+ + IDP + D-fructose-1,6-bisphosphate  (cytosol)
   Genes: HFBJIN_05430 or HFBJIN_24675

23. ITP:Sedoheptulose 7-phosphate 1-phosphotransferase (rxn01348_c0), EC 2.7.1.11
   ITP + Sedoheptulose7-phosphate → H+ + IDP + Sedoheptulose 1,7-bisphosphate  (cytosol)
   Genes: HFBJIN_05430 or HFBJIN_24675

24. ITP:D-Tagatose 6-phosphate 1-phosphotransferase (rxn02317_c0), EC 2.7.1.11
   ITP + D-Tagatose 6-phosphate → H+ + IDP + D-Tagatose 1,6-biphosphate  (cytosol)
   Genes: HFBJIN_05430 or HFBJIN_24675

25. ITP:D-fructose-6-phosphate 1-phosphotransferase (rxn15066_c0), EC 2.7.1.11
   ITP + 6-O-phosphonato-beta-D-fructofuranose → H+ + IDP + 1,6-di-O-phosphonato-beta-D-fructofuranose  (cytosol)
   Genes: HFBJIN_05430 or HFBJIN_24675

26. dATP:pyruvate 2-O-phosphotransferase (rxn00840_c0), EC 2.7.1.40
   H+ + Phosphoenolpyruvate + dADP → Pyruvate + dATP  (cytosol)
   Genes: HFBJIN_02740 or HFBJIN_24670

27. dGTP:pyruvate 2-O-phosphotransferase (rxn01354_c0), EC 2.7.1.40
   H+ + Phosphoenolpyruvate + dGDP → Pyruvate + dGTP  (cytosol)
   Genes: HFBJIN_02740 or HFBJIN_24670

28. NTP:pyruvate O2-phosphotransferase (rxn01667_c0), EC 2.7.1.40
   H+ + Phosphoenolpyruvate + NDP → Pyruvate + NTP  (cytosol)
   Genes: HFBJIN_02740 or HFBJIN_24670

29. D-glucose-6-phosphate aldose-ketose-isomerase (rxn00558_c0), EC 5.3.1.9
   D-glucose-6-phosphate ⇌ D-fructose-6-phosphate  (cytosol)
   Genes: HFBJIN_01820

30. ATP:D-fructose-6-phosphate 1-phosphotransferase (rxn00545_c0), EC 2.7.1.11
   ATP + D-fructose-6-phosphate → H+ + ADP + D-fructose-1,6-bisphosphate  (cytosol)
   Genes: HFBJIN_05430 or HFBJIN_24675

31. beta-D-Glucose 6-phosphate ketol-isomerase (rxn02380_c0), EC 5.3.1.9
   beta-D-Glucose 6-phosphate ⇌ D-fructose-6-phosphate  (cytosol)
   Genes: HFBJIN_01820

32. 2,3-bisphospho-D-glycerate 2-phosphohydrolase (rxn01104_c0), EC 5.4.2.11, 3.1.3.13
   H2O + DPG → Phosphate + 2 H+ + 3-Phosphoglycerate  (cytosol)
   Genes: HFBJIN_09090

33. 2-Phospho-D-glycerate 2,3-phosphomutase (rxn01106_c0), EC 5.4.2.12
   2-Phospho-D-glycerate ⇌ 3-Phosphoglycerate  (cytosol)
   Genes: HFBJIN_03265 or HFBJIN_09090

34. ATP:Sedoheptulose 7-phosphate 1-phosphotransferase (rxn01343_c0), EC 2.7.1.11
   ATP + Sedoheptulose7-phosphate → H+ + ADP + Sedoheptulose 1,7-bisphosphate  (cytosol)
   Genes: HFBJIN_05430 or HFBJIN_24675

35. alpha-D-Glucose 6-phosphate ketol-isomerase (rxn01977_c0), EC 5.3.1.9
   D-glucose-6-phosphate ⇌ beta-D-Glucose 6-phosphate  (cytosol)
   Genes: HFBJIN_01820

36. ATP:D-tagatose-6-phosphate 1-phosphotransferase (rxn02314_c0), EC 2.7.1.11
   ATP + D-Tagatose 6-phosphate → H+ + ADP + D-Tagatose 1,6-biphosphate  (cytosol)
   Genes: HFBJIN_05430 or HFBJIN_09520 or HFBJIN_24675

37. 3-Phospho-D-erythronate hydro-lyase (rxn02936_c0), EC 4.2.1.11
   3-Phospho-D-erythronate ⇌ H2O + Phosphoenol-4-deoxy-3-tetrulosonate  (cytosol)
   Genes: HFBJIN_03275 or HFBJIN_14035

38. alpha-D-Glucose 6-phosphate ketol-isomerase (rxn15364_c0), EC 5.3.1.9
   6-O-phosphonato-alpha-D-glucopyranose ⇌ 6-O-phosphonato-beta-D-fructofuranose  (cytosol)
   Genes: HFBJIN_01820

39. ATP:D-fructose-6-phosphate 1-phosphotransferase (rxn15493_c0), EC 2.7.1.11
   ATP + 6-O-phosphonato-beta-D-fructofuranose → H+ + ADP + 1,6-di-O-phosphonato-beta-D-fructofuranose  (cytosol)
   Genes: HFBJIN_05430 or HFBJIN_24675